One subsystem of Leptolyngbya_sp.O-77 (paromita98/RECONSTRUCTION-OF-GENOME-SCALE-METABOLIC-MODEL), a genome-scale metabolic model of an organism or community that the file does not name: 7 reactions and 2 genes.

1. D-glucose-6-phosphate aldose-ketose-isomerase, EC 5.3.1.9
   D-glucose-6-phosphate <=> D-fructose-6-phosphate  (cytosol)
   Genes: NZ_AP017367_1_1253270_1251738
   KEGG R00771; MetaNetX MNXR106678

2. beta-D-Glucose 6-phosphate ketol-isomerase, EC 5.3.1.9
   beta-D-Glucose 6-phosphate <=> D-fructose-6-phosphate  (cytosol)
   Genes: NZ_AP017367_1_1253270_1251738

3. D-glucose-6-phosphate:NADP+ 1-oxidoreductase, EC 1.1.1.49
   NADP + D-glucose-6-phosphate <=> H+ + NADPH + 6-phospho-D-glucono-1-5-lactone  (cytosol)
   Genes: NZ_AP017367_1_2868334_2867045
   KEGG R00835; MetaNetX MNXR99907

4. beta-D-Glucose-6-phosphate:NADP+ 1-oxoreductase, EC 1.1.1.49
   NADP + beta-D-Glucose 6-phosphate <=> H+ + NADPH + 6-phospho-D-glucono-1-5-lactone  (cytosol)
   Genes: NZ_AP017367_1_2868334_2867045
   KEGG R02736; MetaNetX MNXR99903

5. D-glucose-6-phosphate:NADP+ 1-oxidoreductase, EC 1.1.1.49
   NADP + 6-O-phosphonato-alpha-D-glucopyranose <=> H+ + NADPH + 6-phospho-D-glucono-1-5-lactone  (cytosol)
   Genes: NZ_AP017367_1_2868334_2867045

6. alpha-D-Glucose 6-phosphate ketol-isomerase, EC 5.3.1.9
   D-glucose-6-phosphate <=> beta-D-Glucose 6-phosphate  (cytosol)
   Genes: NZ_AP017367_1_1253270_1251738

7. alpha-D-Glucose 6-phosphate ketol-isomerase, EC 5.3.1.9
   6-O-phosphonato-alpha-D-glucopyranose <=> 6-O-phosphonato-beta-D-fructofuranose  (cytosol)
   Genes: NZ_AP017367_1_1253270_1251738

Genes: NZ_AP017367_1_1253270_1251738, NZ_AP017367_1_2868334_2867045

Subsystem: formaldehyde oxidation I